Glycerolipid metabolism in Synechococcus sp. (strain RCC307)
Subsystem of Path2Models BMID000000140568, a genome-scale metabolic model of Synechococcus sp. (strain RCC307). It holds 15 reactions and 13 genes.
The model assigns no subsystems; reactions are grouped by the KEGG pathway of their KEGG reaction, so a group may be only a fragment of its pathway. Arrows are two-way because the pipeline did not curate directions.

- H(+) + 3-phospho-D-glycerate + ADP <-> D-glycerate + ATP in the intracellular. ATP:(R)-glycerate 3-phosphotransferase (EC 2.7.1.31), encoded by SynRCC307_0485.
- H2O + D-glyceraldehyde + NAD(+) <-> 2 H(+) + NADH(2-) + D-glycerate in the intracellular. D-Glyceraldehyde:NAD+ oxidoreductase (EC 1.2.1.3), encoded by SynRCC307_0455.
- H(+) + NADH(2-) + glycerone <-> NAD(+) + alditol in the intracellular. glycerol:NAD+ 2-oxidoreductase (EC 1.1.1.1, 1.1.1.14, 1.1.1.287, 1.1.1.6, 1.1.99.22), encoded by SynRCC307_0551 or SynRCC307_0787.
- H(+) + sn-glycerol 3-phosphate(2-) + ADP <-> ATP + alditol in the intracellular. ATP:glycerol 3-phosphotransferase (EC 2.7.1.30), encoded by SynRCC307_1382.
- H(+) + glycerone + NADPH <-> NADP(+) + alditol in the intracellular. glycerol:NADP+ 2-oxidoreductase (glycerone-forming) (EC 1.1.1.-, 1.1.1.156), encoded by SynRCC307_0551 or SynRCC307_0787.
- H2O + sn-glycerol 3-phosphate(2-) <-> alditol + phosphate in the intracellular. sn-glycerol-3-phosphate phosphohydrolase (EC 3.1.3.21), encoded by SynRCC307_1382.
- H2O + UDP-alpha-D-6-sulfoquinovose <-> UDP-D-glucose(2-) + HSO(3)(-) in the intracellular. UDP-6-sulfo-6-deoxyglucose sulfohydrolase (EC 3.13.1.1), encoded by SynRCC307_0054 or SynRCC307_0204.
- H(+) + UDP + 3-D-Glucosyl-1,2-diacylglycerol <-> UDP-D-glucose(2-) + 1,2-diacyl-sn-glycerol in the intracellular. UDPglucose:1,2-diacylglycerol 3-D-glucosyltransferase (EC 2.4.1.157), encoded by SynRCC307_0062.
- H2O + a triacylglycerol <-> H(+) + 1,2-diacyl-sn-glycerol + fatty acid anion in the intracellular. triacylglycerol acylhydrolase (EC 3.1.1.3, 3.1.1.34, 3.1.1.79), encoded by SynRCC307_1597.
- H2O + 1,2-diacyl-sn-glycerol <-> H(+) + a monoacylglycerol + fatty acid anion in the intracellular. 1,2-diacyl-sn-glycerol acylhydrolase (EC 3.1.1.-, 3.1.1.3, 3.1.1.79), encoded by SynRCC307_1597.
- H(+) + a 1,2-diacylglycerol-3-phosphate + ADP <-> ATP + 1,2-diacyl-sn-glycerol in the intracellular. ATP:1,2-diacylglycerol 3-phosphotransferase (EC 2.7.1.107), encoded by SynRCC307_2245.
- 1,2-diacyl-sn-glycerol + phosphate <-> a 1,2-diacylglycerol-3-phosphate + H2O in the intracellular. 1,2-diacyl-sn-glycerol 3-phosphate phosphohydrolase (EC 3.1.3.4, 3.1.3.81), encoded by SynRCC307_2245.
- a 1,2-diacylglycerol-3-phosphate + CoA <-> 1-acyl-sn-glycerol 3-phosphate + acyl-CoA in the intracellular. acyl-CoA:1-acyl-sn-glycerol-3-phosphate 2-O-acyltransferase (EC 2.3.1.51), encoded by SynRCC307_0246.
- CoA + 1-acyl-sn-glycerol 3-phosphate <-> acyl-CoA + sn-glycerol 3-phosphate(2-) in the intracellular. acyl-CoA:sn-glycerol-3-phosphate 1-O-acyltransferase (EC 2.3.1.15), encoded by SynRCC307_0249 or SynRCC307_0472.
- CoA + a triacylglycerol <-> acyl-CoA + 1,2-diacyl-sn-glycerol in the intracellular. acyl-CoA:1,2-diacyl-sn-glycerol O-acyltransferase (EC 2.3.1.20), encoded by SynRCC307_1597.

Genes: SynRCC307_0485, SynRCC307_0054, SynRCC307_0204, SynRCC307_1597, SynRCC307_0062, SynRCC307_0246, SynRCC307_0249, SynRCC307_0472, SynRCC307_1382, SynRCC307_0551, SynRCC307_0787, SynRCC307_0455, SynRCC307_2245